Transport, Membrane in an organism or community that the file does not name (part 1 of 2)
Subsystem of target_model_Cluster02_nrps_t1pks (kaist-sbml/gem), a genome-scale metabolic model of an organism or community that the file does not name. It holds 158 reactions and 270 genes.

reaction | equation | compartment | EC | gene rule | PMID
14GLUCANabc: 1,4-alpha-D-glucan transport via ABC system | 1,4-alpha-D-glucan [extracellular] + H2O [cytoplasm] + ATP [cytoplasm] → 1,4-alpha-D-glucan [cytoplasm] + H+ [cytoplasm] + ADP [cytoplasm] + Phosphate [cytoplasm] | several | - | XNR_RS19270 and XNR_RS27815 and XNR_RS23010 and XNR_RS07800 and XNR_RS03830 and XNR_RS27810 and XNR_RS23005 and XNR_RS19280 and XNR_RS23000 and XNR_RS05360 and XNR_RS17050 and XNR_RS28810 and XNR_RS12665 and XNR_RS19240 and XNR_RS07650 and XNR_RS08395 and XNR_RS08950 and XNR_RS01170 and XNR_RS05920 and XNR_RS25830 and XNR_RS09220 and XNR_RS03540 and XNR_RS05840 and XNR_RS09900 and XNR_RS00805 and XNR_RS19965 and XNR_RS08420 and XNR_RS15355 and XNR_RS08600 | -
5DGLCNt2r: 5-Dehydro-D-gluconate transport via proton symport, reversible | 5-Dehydro-D-gluconate [extracellular] + H+ [extracellular] ⇌ H+ [cytoplasm] + 5-Dehydro-D-gluconate [cytoplasm] | several | - | XNR_RS25500 or XNR_RS28700 | -
5MTRt: 5-Methylthio-D-ribose transport via proton symport | H+ [cytoplasm] + 5-Methylthio-D-ribose [cytoplasm] → H+ [extracellular] + 5-Methylthio-D-ribose [extracellular] | several | - | - | -
ABTabc: D-arabinitol transport via ABC system | H2O [cytoplasm] + D-Arabinitol [extracellular] + ATP [cytoplasm] → Phosphate [cytoplasm] + ADP [cytoplasm] + H+ [cytoplasm] + D-Arabinitol [cytoplasm] | several | - | XNR_RS04800 and XNR_RS04805 and XNR_RS04810 and XNR_RS05360 and XNR_RS17050 and XNR_RS28810 and XNR_RS12665 and XNR_RS19240 and XNR_RS07650 and XNR_RS08395 and XNR_RS08950 and XNR_RS01170 and XNR_RS05920 and XNR_RS25830 and XNR_RS09220 and XNR_RS03540 and XNR_RS05840 and XNR_RS09900 and XNR_RS00805 and XNR_RS19965 and XNR_RS08420 and XNR_RS15355 and XNR_RS08600 | -
ABUTt2: 4-aminobutyrate transport in via proton symport | H+ [extracellular] + 4-Aminobutanoate [extracellular] → 4-Aminobutanoate [cytoplasm] + H+ [cytoplasm] | several | - | XNR_RS21365 or XNR_RS21355 or XNR_RS08865 or XNR_RS21350 | -
ACALDt: acetaldehyde reversible transport | Acetaldehyde [extracellular] ⇌ Acetaldehyde [cytoplasm] | several | - | none (spontaneous) | -
ACGApts: N-Acetyl-D-glucosamine transport via PEP:Pyr PTS | N-Acetyl-D-glucosamine [extracellular] + Phosphoenolpyruvate [cytoplasm] → Pyruvate [cytoplasm] + N-Acetyl-D-glucosamine 6-phosphate [cytoplasm] | several | - | XNR_RS00150 and XNR_RS27025 and XNR_RS08830 and XNR_RS08835 and XNR_RS08835 and XNR_RS05065 | -
PYRt2r: pyruvate reversible transport via proton symport | H+ [extracellular] + Pyruvate [extracellular] ⇌ H+ [cytoplasm] + Pyruvate [cytoplasm] | several | - | - | -
ACSERt: O-Acetyl-L-serine transport via facilitated transport | O-Acetyl-L-serine [cytoplasm] ⇌ O-Acetyl-L-serine [extracellular] | several | - | SCO2756 | -
ACt4: Na+/Acetate symport | Acetate [extracellular] + Sodium [extracellular] → Acetate [cytoplasm] + Sodium [cytoplasm] | several | - | XNR_RS24755 or XNR_RS05135 or XNR_RS28005 | -
ACTt: actinorhodin transport via facilitated transport | 2 NAD+ [cytoplasm] + Actinorhodin [cytoplasm] → 2 NADH [cytoplasm] + gamma-actinorhodin [extracellular] | several | - | XNR_RS15445 and XNR_RS04195 and XNR_RS14350 and XNR_RS27705 and XNR_RS22665 and XNR_RS01045 and XNR_RS03350 and XNR_RS17090 and XNR_RS15870 and XNR_RS10655 and XNR_RS22950 and XNR_RS20185 and XNR_RS26175 and XNR_RS17075 and XNR_RS26135 and XNR_RS03400 | -
ADEt2r: adenine transport via proton symport (reversible) | H+ [extracellular] + Adenine [extracellular] ⇌ Adenine [cytoplasm] + H+ [cytoplasm] | several | - | XNR_RS04755 or XNR_RS03110 or XNR_RS00510 or XNR_RS03230 or XNR_RS11495 | -
ADNt2r: adenosine transport in via proton symport, reversible | H+ [extracellular] + Adenosine [extracellular] ⇌ Adenosine [cytoplasm] + H+ [cytoplasm] | several | - | - | -
AKGt2r: 2-oxoglutarate reversible transport via symport | H+ [extracellular] + 2-Oxoglutarate [extracellular] ⇌ 2-Oxoglutarate [cytoplasm] + H+ [cytoplasm] | several | - | XNR_RS08805 or XNR_RS06780 or XNR_RS06445 or XNR_RS00250 or XNR_RS15770 or XNR_RS01055 | -
ALAabc: L-alanine transport via ABC system | L-Alanine [extracellular] + H2O [cytoplasm] + ATP [cytoplasm] → Phosphate [cytoplasm] + H+ [cytoplasm] + ADP [cytoplasm] + L-Alanine [cytoplasm] | several | - | (SCO0706 and SCO0707 and SCO0708 and XNR_RS08335 and XNR_RS29120 and XNR_RS24130 and XNR_RS04785 and XNR_RS19685 and XNR_RS24125 and XNR_RS29115 and XNR_RS24125 and XNR_RS04790) or (XNR_RS24145 and XNR_RS24140 and XNR_RS24135 and XNR_RS05360 and XNR_RS08335 and XNR_RS26215 and XNR_RS24130 and XNR_RS04785 and XNR_RS07650 and XNR_RS03815 and XNR_RS11220 and XNR_RS02475 and XNR_RS24125 and XNR_RS08600 and XNR_RS24130 and XNR_RS29115 and XNR_RS24125 and XNR_RS04790) or (XNR_RS29120 and XNR_RS26215 and XNR_RS24130 and XNR_RS04785 and XNR_RS03815 and XNR_RS02475 and XNR_RS24125 and XNR_RS29115 and XNR_RS24125 and XNR_RS04790 and SCO7183 and SCO7184 and SCO7185) | -
ALAt2r: L-alanine reversible transport via proton symport | L-Alanine [extracellular] + H+ [extracellular] ⇌ H+ [cytoplasm] + L-Alanine [cytoplasm] | several | - | XNR_RS21365 or XNR_RS21355 or XNR_RS08865 or XNR_RS21350 | -
ALAALAabc: D-alanyl-D-alanine (DalaDala) transport via ABC system | H2O [cytoplasm] + D-Alanyl-D-alanine [extracellular] + ATP [cytoplasm] → D-Alanyl-D-alanine [cytoplasm] + H+ [cytoplasm] + ADP [cytoplasm] + Phosphate [cytoplasm] | several | - | (XNR_RS08455 and XNR_RS08430 and XNR_RS08405 and SCO5113 and XNR_RS08435 and XNR_RS06700 and XNR_RS05745 and XNR_RS08410 and XNR_RS28740 and XNR_RS05730 and XNR_RS05735 and XNR_RS26215 and XNR_RS28755 and XNR_RS07650 and XNR_RS08395 and XNR_RS08400 and XNR_RS28750 and XNR_RS04235 and XNR_RS25830 and XNR_RS06685 and XNR_RS08420 and XNR_RS08425 and XNR_RS28860 and XNR_RS06690 and XNR_RS05640 and XNR_RS05645 and XNR_RS08600) or (XNR_RS08440 and XNR_RS08415 and XNR_RS28850 and XNR_RS08435 and XNR_RS06700 and XNR_RS05745 and XNR_RS08410 and XNR_RS05630 and XNR_RS28740 and XNR_RS08430 and XNR_RS06695 and XNR_RS08405 and XNR_RS05730 and XNR_RS05735 and XNR_RS28755 and XNR_RS08395 and XNR_RS08400 and XNR_RS28750 and XNR_RS04235 and XNR_RS25830 and XNR_RS06685 and XNR_RS08420 and XNR_RS08425 and XNR_RS28860 and XNR_RS06690 and XNR_RS05640 and XNR_RS05645 and XNR_RS08600 and XNR_RS17050 and XNR_RS28810 and XNR_RS05730 and XNR_RS05735 and XNR_RS26215 and XNR_RS12665 and XNR_RS19240 and XNR_RS28755 and XNR_RS07650 and XNR_RS08395 and XNR_RS08400 and XNR_RS28750 and XNR_RS08950 and XNR_RS04235 and XNR_RS25830 and XNR_RS06685 and XNR_RS05840 and XNR_RS08420 and XNR_RS08425 and XNR_RS06690 and XNR_RS05640 and XNR_RS05645 and XNR_RS08600) or (XNR_RS17050 and XNR_RS05730 and XNR_RS05735 and XNR_RS26215 and XNR_RS19240 and XNR_RS28755 and XNR_RS07650 and XNR_RS08395 and XNR_RS08400 and XNR_RS28750 and XNR_RS05920 and XNR_RS04235 and XNR_RS25830 and XNR_RS06685 and XNR_RS05840 and XNR_RS08420 and XNR_RS08425 and XNR_RS28860 and XNR_RS06690 and XNR_RS05640 and XNR_RS05645 and XNR_RS05730 and XNR_RS05735 and XNR_RS28755 and XNR_RS08395 and XNR_RS08400 and XNR_RS28750 and XNR_RS04235 and XNR_RS06685 and XNR_RS08420 and XNR_RS08425 and XNR_RS28860 and XNR_RS06690 and XNR_RS05640 and XNR_RS05645 and XNR_RS08430 and XNR_RS05635 and XNR_RS28855 and XNR_RS05625) | -
ALAt4: L-alanine transport in via sodium symport | L-Alanine [extracellular] + Sodium [extracellular] → Sodium [cytoplasm] + L-Alanine [cytoplasm] | several | - | XNR_RS01980 | -
ALLTNt2r: allantoin transport in via proton symport | H+ [extracellular] + Allantoin [extracellular] ⇌ H+ [cytoplasm] + Allantoin [cytoplasm] | several | - | SCO6417 or SCO7500 | -
ARBabc: L-arabinose transport via ABC system | L-Arabinose [extracellular] + H2O [cytoplasm] + ATP [cytoplasm] → L-Arabinose [cytoplasm] + Phosphate [cytoplasm] + H+ [cytoplasm] + ADP [cytoplasm] | several | 3.6.3.17 | XNR_RS01945 and XNR_RS08335 and XNR_RS16450 and XNR_RS07650 and XNR_RS03815 and XNR_RS04455 and XNR_RS19685 and XNR_RS02725 and XNR_RS01840 and XNR_RS01940 and XNR_RS08330 and XNR_RS01835 and XNR_RS08325 and XNR_RS01935 | -
ASNt2r: L-asparagine reversible transport via proton symport | H+ [extracellular] + L-Asparagine [extracellular] ⇌ H+ [cytoplasm] + L-Asparagine [cytoplasm] | several | - | XNR_RS21365 or XNR_RS21355 or XNR_RS08865 or XNR_RS21350 | -
ASO3t8: arsenite efflux via ATP hydrolysis | arsenite [cytoplasm] + H2O [cytoplasm] + ATP [cytoplasm] → Phosphate [cytoplasm] + arsenite [extracellular] + H+ [cytoplasm] + ADP [cytoplasm] | several | - | XNR_RS16905 or XNR_RS13550 | -
ASPabc: L-aspartate transport via ABC system | L-Aspartate [extracellular] + H2O [cytoplasm] + ATP [cytoplasm] → L-Aspartate [cytoplasm] + Phosphate [cytoplasm] + H+ [cytoplasm] + ADP [cytoplasm] | several | 3.6.3.21 | XNR_RS05375 and XNR_RS02460 and XNR_RS05370 and XNR_RS02465 and XNR_RS20475 and XNR_RS05365 and XNR_RS02470 and XNR_RS05360 and XNR_RS17050 and XNR_RS10070 and XNR_RS21140 and XNR_RS28810 and XNR_RS12260 and XNR_RS25170 and XNR_RS26215 and XNR_RS19240 and XNR_RS24130 and XNR_RS07650 and XNR_RS03815 and XNR_RS08950 and XNR_RS19685 and XNR_RS05920 and XNR_RS12035 and XNR_RS25830 and XNR_RS20410 and XNR_RS04845 and XNR_RS06685 and XNR_RS09220 and XNR_RS05840 and XNR_RS09900 and XNR_RS04955 and XNR_RS19965 and XNR_RS01840 and XNR_RS02475 and XNR_RS16110 and XNR_RS08600 | -
ASPt2: L-aspartate transport in via proton symport | L-Aspartate [extracellular] + H+ [extracellular] → H+ [cytoplasm] + L-Aspartate [cytoplasm] | several | - | XNR_RS02345 or XNR_RS17705 or XNR_RS06955 | -
ASPt2_2: Aspartate transport via proton symport (2 H) | L-Aspartate [extracellular] + 2 H+ [extracellular] → L-Aspartate [cytoplasm] + 2 H+ [cytoplasm] | several | - | XNR_RS02345 or XNR_RS17705 or XNR_RS06955 | -
BALAt2: beta-alanine transport in via proton symport | H+ [extracellular] + beta-Alanine [extracellular] → beta-Alanine [cytoplasm] + H+ [cytoplasm] | several | - | XNR_RS21365 or XNR_RS21355 or XNR_RS08865 or XNR_RS21350 | -
BHBt: (R)-3-Hydroxybutanoate transport via proton symport | (R)-3-Hydroxybutanoate [extracellular] + H+ [extracellular] ⇌ H+ [cytoplasm] + (R)-3-Hydroxybutanoate [cytoplasm] | several | - | - | -
BTNt2i: Biotin transport via proton symport | H+ [extracellular] + Biotin [extracellular] → Biotin [cytoplasm] + H+ [cytoplasm] | several | - | - | -
CBIuabc: Cobinamide transport via ABC system (uptake) | H2O [cytoplasm] + ATP [cytoplasm] + Cobinamide [extracellular] → Phosphate [cytoplasm] + H+ [cytoplasm] + Cobinamide [cytoplasm] + ADP [cytoplasm] | several | - | - | -
CBL1abc: Cob(1)alamin transport via ABC system | Cob(I)alamin [extracellular] + H2O [cytoplasm] + ATP [cytoplasm] → Cob(I)alamin [cytoplasm] + H+ [cytoplasm] + ADP [cytoplasm] + Phosphate [cytoplasm] | several | 3.6.3.33 | - | -
CDAabc: calcium-dependent antibiotics 2b transport via ABC system | calcium-dependent antibiotics 2b [cytoplasm] + H2O [cytoplasm] + ATP [cytoplasm] → Phosphate [cytoplasm] + calcium-dependent antibiotics 2b [extracellular] + H+ [cytoplasm] + ADP [cytoplasm] | several | - | (SCO3223 and XNR_RS14510 and XNR_RS07150 and XNR_RS11220 and XNR_RS12195 and XNR_RS21000 and XNR_RS17135 and XNR_RS07160) or XNR_RS00830 or XNR_RS22155 or XNR_RS02560 or XNR_RS28645 or XNR_RS28640 or XNR_RS20920 or XNR_RS06875 or XNR_RS06870 or XNR_RS27915 or XNR_RS00855 or XNR_RS14555 or XNR_RS01725 or XNR_RS01720 or XNR_RS22160 | -
CELBabc: cellobiose transport via ABC system | H2O [cytoplasm] + ATP [cytoplasm] + Cellobiose [extracellular] → Phosphate [cytoplasm] + H+ [cytoplasm] + Cellobiose [cytoplasm] + ADP [cytoplasm] | several | - | (XNR_RS20655 and XNR_RS09800 and XNR_RS19275 and XNR_RS20650 and XNR_RS09795 and XNR_RS19270 and XNR_RS05110 and XNR_RS09790 and XNR_RS20645 and XNR_RS03830 and XNR_RS05360 and XNR_RS17050 and XNR_RS28810 and XNR_RS12665 and XNR_RS19240 and XNR_RS07650 and XNR_RS08395 and XNR_RS08950 and XNR_RS01170 and XNR_RS05920 and XNR_RS25830 and XNR_RS09220 and XNR_RS03540 and XNR_RS05840 and XNR_RS09900 and XNR_RS00805 and XNR_RS19965 and XNR_RS08420 and XNR_RS15355 and XNR_RS08600) or (XNR_RS05360 and XNR_RS17050 and XNR_RS28810 and XNR_RS12665 and XNR_RS19240 and XNR_RS07650 and XNR_RS08395 and XNR_RS08950 and XNR_RS01170 and XNR_RS05920 and XNR_RS25830 and XNR_RS09220 and XNR_RS03540 and XNR_RS05840 and XNR_RS09900 and XNR_RS00805 and XNR_RS19965 and XNR_RS08420 and XNR_RS15355 and XNR_RS08600 and XNR_RS20655 and XNR_RS09800 and XNR_RS19275 and XNR_RS20650 and XNR_RS09795 and XNR_RS23005 and XNR_RS19270 and XNR_RS05110 and XNR_RS09790 and XNR_RS09270 and XNR_RS09110 and XNR_RS20645 and XNR_RS07800 and XNR_RS03830) | -
CHLabc: choline transport via ABC system | H2O [cytoplasm] + Choline [extracellular] + ATP [cytoplasm] → Phosphate [cytoplasm] + H+ [cytoplasm] + Choline [cytoplasm] + ADP [cytoplasm] | several | - | (XNR_RS08945 and XNR_RS05360 and XNR_RS22595 and XNR_RS17050 and XNR_RS28810 and XNR_RS12260 and XNR_RS26215 and XNR_RS12665 and XNR_RS19240 and XNR_RS07650 and XNR_RS08395 and XNR_RS08950 and XNR_RS01170 and XNR_RS05920 and XNR_RS25830 and XNR_RS04845 and XNR_RS09220 and XNR_RS03540 and XNR_RS05840 and XNR_RS04630 and XNR_RS02475 and XNR_RS16110 and XNR_RS08600 and XNR_RS08955 and XNR_RS08960) or (XNR_RS05360 and XNR_RS17050 and XNR_RS28810 and XNR_RS12260 and XNR_RS25170 and XNR_RS26215 and XNR_RS12665 and XNR_RS19240 and XNR_RS07650 and XNR_RS08395 and XNR_RS08950 and XNR_RS01170 and XNR_RS05920 and XNR_RS25830 and XNR_RS06685 and XNR_RS05840 and XNR_RS11590 and XNR_RS02475 and XNR_RS16110 and XNR_RS08600 and XNR_RS17055 and XNR_RS28795 and XNR_RS17060 and XNR_RS28800 and SCO6065) | -
CHLt2: choline transport via proton symport | H+ [extracellular] + Choline [extracellular] → Choline [cytoplasm] + H+ [cytoplasm] | several | - | XNR_RS18985 or XNR_RS01455 | -
CHTBSabc: chitobiose transport via ABC system | N,N'-diacetylchitobiose [extracellular] + H2O [cytoplasm] + ATP [cytoplasm] → Phosphate [cytoplasm] + N,N'-diacetylchitobiose [cytoplasm] + H+ [cytoplasm] + ADP [cytoplasm] | several | - | (XNR_RS05360 and XNR_RS17050 and XNR_RS28810 and XNR_RS12665 and XNR_RS19240 and XNR_RS07650 and XNR_RS08395 and XNR_RS08950 and XNR_RS01170 and XNR_RS05920 and XNR_RS25830 and XNR_RS09220 and XNR_RS03540 and XNR_RS05840 and XNR_RS09900 and XNR_RS00805 and XNR_RS19965 and XNR_RS08420 and XNR_RS15355 and XNR_RS08600 and XNR_RS28110 and XNR_RS07810 and XNR_RS09115 and XNR_RS07805 and XNR_RS19270 and XNR_RS27815 and XNR_RS23010 and XNR_RS09110 and XNR_RS07800 and XNR_RS03830) or (XNR_RS05360 and XNR_RS17050 and XNR_RS28810 and XNR_RS12665 and XNR_RS19240 and XNR_RS07650 and XNR_RS08395 and XNR_RS08950 and XNR_RS01170 and XNR_RS05920 and XNR_RS25830 and XNR_RS09220 and XNR_RS03540 and XNR_RS05840 and XNR_RS09900 and XNR_RS00805 and XNR_RS19965 and XNR_RS08420 and XNR_RS15355 and XNR_RS08600 and XNR_RS03840 and XNR_RS19275 and XNR_RS03835 and XNR_RS19270 and XNR_RS27815 and XNR_RS23010 and XNR_RS09270 and XNR_RS09110 and XNR_RS00775 and XNR_RS07800 and XNR_RS03830) | -
CO2t: CO2 transporter via diffusion | CO2 [extracellular] ⇌ CO2 [cytoplasm] | several | - | none (spontaneous) | -
CSNt2: cytosine transport in via proton symport | H+ [extracellular] + Cytosine [extracellular] → H+ [cytoplasm] + Cytosine [cytoplasm] | several | - | SCO0572 | -
CSNt2r: cytosine transport in via proton symport, reversible | H+ [extracellular] + Cytosine [extracellular] ⇌ H+ [cytoplasm] + Cytosine [cytoplasm] | several | - | SCO5524 or SCO5579 | -
CYTDt2r: cytidine transport in via proton symport, reversible | Cytidine [extracellular] + H+ [extracellular] ⇌ H+ [cytoplasm] + Cytidine [cytoplasm] | several | - | - | -
DADNt2: deoxyadenosine transport in via proton symport | Deoxyadenosine [extracellular] + H+ [extracellular] → Deoxyadenosine [cytoplasm] + H+ [cytoplasm] | several | - | - | -
DALAt2: D-alanine transport in via proton symport | H+ [extracellular] + D-Alanine [extracellular] → D-Alanine [cytoplasm] + H+ [cytoplasm] | several | - | XNR_RS21365 or XNR_RS21355 or XNR_RS08865 or XNR_RS21350 | -
DAPabc: M-diaminopimelic acid ABC transport | H2O [cytoplasm] + ATP [cytoplasm] + meso-2,6-Diaminoheptanedioate [extracellular] → Phosphate [cytoplasm] + meso-2,6-Diaminoheptanedioate [cytoplasm] + H+ [cytoplasm] + ADP [cytoplasm] | several | - | - | -
DCYTt2: deoxycytidine transport in via proton symport | Deoxycytidine [extracellular] + H+ [extracellular] → Deoxycytidine [cytoplasm] + H+ [cytoplasm] | several | - | - | -
DDGLCNt2r: 2-dehydro-3-deoxy-D-gluconate transport via proton symport, reversible | H+ [extracellular] + 2-Dehydro-3-deoxy-D-gluconate [extracellular] ⇌ 2-Dehydro-3-deoxy-D-gluconate [cytoplasm] + H+ [cytoplasm] | several | - | - | -
DGSNt2: deoxyguanosine transport in via proton symport | H+ [extracellular] + Deoxyguanosine [extracellular] → Deoxyguanosine [cytoplasm] + H+ [cytoplasm] | several | - | - | -
DHAt: Dihydroxyacetone transport via facilitated diffusion | Dihydroxyacetone [extracellular] ⇌ Dihydroxyacetone [cytoplasm] | several | - | - | -
DINSt2: deoxyinosine transport in via proton symport | H+ [extracellular] + Deoxyinosine [extracellular] → Deoxyinosine [cytoplasm] + H+ [cytoplasm] | several | - | - | -
D-LACt2: D-lactate transport via proton symport | D-Lactate [extracellular] + H+ [extracellular] ⇌ H+ [cytoplasm] + D-Lactate [cytoplasm] | several | - | XNR_RS04125 or XNR_RS09495 | -
DRIBt: deoxyribose transport via diffusion | Deoxyribose [extracellular] ⇌ Deoxyribose [cytoplasm] | several | - | - | -
DURIt2: deoxyuridine transport in via proton symport | H+ [extracellular] + Deoxyuridine [extracellular] → H+ [cytoplasm] + Deoxyuridine [cytoplasm] | several | - | - | -
EPMt2: epimelibiose transport in via symport | Epimelibiose [extracellular] + H+ [extracellular] → Epimelibiose [cytoplasm] + H+ [cytoplasm] | several | - | - | -
ETHAt2: ethanolamine transport in via proton symport | H+ [extracellular] + Ethanolamine [extracellular] → Ethanolamine [cytoplasm] + H+ [cytoplasm] | several | - | - | -
ETOHtr: ethanol reversible transport via diffusion | Ethanol [extracellular] ⇌ Ethanol [cytoplasm] | several | - | none (spontaneous) | -
FALDt: formaldehyde transport via diffusion | Formaldehyde [extracellular] ⇌ Formaldehyde [cytoplasm] | several | - | none (spontaneous) | -
FORti: formate transport via diffusion | Formate [cytoplasm] → Formate [extracellular] | several | - | none (spontaneous) | -
FRUpts: D-fructose transport via PEP:Pyr PTS | D-Fructose [extracellular] + Phosphoenolpyruvate [cytoplasm] → D-Fructose 1-phosphate [cytoplasm] + Pyruvate [cytoplasm] | several | - | XNR_RS00150 and XNR_RS27025 and XNR_RS00140 and XNR_RS05065 | -
FUMt2_2: Fumarate transport via proton symport (2 H) | 2 H+ [extracellular] + Fumarate [extracellular] → Fumarate [cytoplasm] + 2 H+ [cytoplasm] | several | - | XNR_RS02345 or XNR_RS17705 or XNR_RS06955 | -
GALCTNt2: D-galactonate transport via proton symport | H+ [extracellular] + D-Galactonate [extracellular] → D-Galactonate [cytoplasm] + H+ [cytoplasm] | several | - | SCO0313 | -
GALIt2: 1-alpha-D-Galactosyl-myo-inositol transport in via symport | H+ [extracellular] + 1-alpha-D-Galactosyl-myo-inositol [extracellular] → 1-alpha-D-Galactosyl-myo-inositol [cytoplasm] + H+ [cytoplasm] | several | - | - | -
GALt4: galactose transport via sodium symport | Sodium [extracellular] + D-Galactose [extracellular] → Sodium [cytoplasm] + D-Galactose [cytoplasm] | several | - | XNR_RS10315 | -
GGLt2: galactosylglycerol transport in via symport | H+ [extracellular] + Galactosylglycerol [extracellular] → H+ [cytoplasm] + Galactosylglycerol [cytoplasm] | several | - | - | -
GLCNt2r: D-gluconate transport via proton symport, reversible | D-Gluconate [extracellular] + H+ [extracellular] ⇌ H+ [cytoplasm] + D-Gluconate [cytoplasm] | several | - | XNR_RS25500 or XNR_RS28700 | -
GLCRt2r: D-glucarate transport via proton symport, reversible | H+ [extracellular] + D-Glucarate [extracellular] ⇌ D-Glucarate [cytoplasm] + H+ [cytoplasm] | several | - | SCO2541 | -
GLCt2: D-glucose transport in via proton symport | H+ [extracellular] + D-Glucose [extracellular] → D-Glucose [cytoplasm] + H+ [cytoplasm] | several | - | XNR_RS06095 or XNR_RS00675 | -
GLNabc: L-glutamine transport via ABC system | H2O [cytoplasm] + L-Glutamine [extracellular] + ATP [cytoplasm] → Phosphate [cytoplasm] + L-Glutamine [cytoplasm] + H+ [cytoplasm] + ADP [cytoplasm] | several | 3.6.3.21 | XNR_RS05360 and XNR_RS17050 and XNR_RS20010 and XNR_RS10070 and XNR_RS28810 and XNR_RS12260 and XNR_RS25170 and XNR_RS05730 and XNR_RS26215 and XNR_RS12665 and XNR_RS19240 and XNR_RS28755 and XNR_RS07650 and XNR_RS08395 and XNR_RS08950 and XNR_RS05920 and XNR_RS12035 and XNR_RS25830 and XNR_RS20410 and XNR_RS04845 and XNR_RS06685 and XNR_RS09220 and XNR_RS05840 and XNR_RS09900 and XNR_RS04955 and XNR_RS19965 and XNR_RS08425 and XNR_RS02475 and XNR_RS05645 and XNR_RS08600 and XNR_RS25155 and XNR_RS25165 and XNR_RS07645 and XNR_RS07640 | -
GLUabc: L-glutamate transport via ABC system | H2O [cytoplasm] + L-Glutamate [extracellular] + ATP [cytoplasm] → Phosphate [cytoplasm] + L-Glutamate [cytoplasm] + H+ [cytoplasm] + ADP [cytoplasm] | several | 3.6.3.21 | XNR_RS05375 and XNR_RS02460 and XNR_RS05370 and XNR_RS02465 and XNR_RS20475 and XNR_RS05365 and XNR_RS02470 and XNR_RS05360 and XNR_RS17050 and XNR_RS10070 and XNR_RS21140 and XNR_RS28810 and XNR_RS12260 and XNR_RS25170 and XNR_RS26215 and XNR_RS19240 and XNR_RS24130 and XNR_RS07650 and XNR_RS03815 and XNR_RS08950 and XNR_RS19685 and XNR_RS05920 and XNR_RS12035 and XNR_RS25830 and XNR_RS20410 and XNR_RS04845 and XNR_RS06685 and XNR_RS09220 and XNR_RS05840 and XNR_RS09900 and XNR_RS04955 and XNR_RS19965 and XNR_RS01840 and XNR_RS02475 and XNR_RS16110 and XNR_RS08600 | -
GLUt2r: L-glutamate transport via proton symport, reversible | H+ [extracellular] + L-Glutamate [extracellular] ⇌ H+ [cytoplasm] + L-Glutamate [cytoplasm] | several | - | XNR_RS02345 or XNR_RS17705 or XNR_RS06955 | -
GLYALDt: Glyceraldehyde facilitated diffusion | D-Glyceraldehyde [extracellular] ⇌ D-Glyceraldehyde [cytoplasm] | several | - | SCO1659 or XNR_RS28535 | -
GLYBabc: Glycine betaine transport via ABC system | Glycine betaine [extracellular] + H2O [cytoplasm] + ATP [cytoplasm] → Phosphate [cytoplasm] + H+ [cytoplasm] + Glycine betaine [cytoplasm] + ADP [cytoplasm] | several | - | (XNR_RS08945 and XNR_RS05360 and XNR_RS22595 and XNR_RS17050 and XNR_RS28810 and XNR_RS12260 and XNR_RS26215 and XNR_RS12665 and XNR_RS19240 and XNR_RS07650 and XNR_RS08395 and XNR_RS08950 and XNR_RS01170 and XNR_RS05920 and XNR_RS25830 and XNR_RS04845 and XNR_RS09220 and XNR_RS03540 and XNR_RS05840 and XNR_RS04630 and XNR_RS02475 and XNR_RS16110 and XNR_RS08600 and XNR_RS08955 and XNR_RS08960) or (XNR_RS05360 and XNR_RS17050 and XNR_RS28810 and XNR_RS12260 and XNR_RS25170 and XNR_RS26215 and XNR_RS12665 and XNR_RS19240 and XNR_RS07650 and XNR_RS08395 and XNR_RS08950 and XNR_RS01170 and XNR_RS05920 and XNR_RS25830 and XNR_RS06685 and XNR_RS05840 and XNR_RS11590 and XNR_RS02475 and XNR_RS16110 and XNR_RS08600 and XNR_RS17055 and XNR_RS28795 and XNR_RS17060 and XNR_RS28800 and SCO6065) | -
GLYBt2: Glycine betaine transport via proton symport | Glycine betaine [extracellular] + H+ [extracellular] → H+ [cytoplasm] + Glycine betaine [cytoplasm] | several | - | XNR_RS08805 or XNR_RS06780 or XNR_RS06445 or XNR_RS00250 or XNR_RS15770 or XNR_RS01055 or XNR_RS08805 or XNR_RS06780 or XNR_RS06445 or XNR_RS00250 or XNR_RS15770 or XNR_RS01055 | -
GLYCAt2r: D-glycerate transport via proton symport, reversible | H+ [extracellular] + (R)-Glycerate [extracellular] ⇌ H+ [cytoplasm] + (R)-Glycerate [cytoplasm] | several | - | SCO2541 | -
GLYCLTt2i: glycolate transport via proton symport (irreversible) | Glycolate [extracellular] + H+ [extracellular] → H+ [cytoplasm] + Glycolate [cytoplasm] | several | - | XNR_RS04125 or XNR_RS09495 | -
GLYCLTt4: glycolate transport via sodium symport | Glycolate [extracellular] + Sodium [extracellular] → Glycolate [cytoplasm] + Sodium [cytoplasm] | several | - | XNR_RS24755 or XNR_RS05135 or XNR_RS28005 | -
GLYCt: glycerol transport via channel | Glycerol [cytoplasm] ⇌ Glycerol [extracellular] | several | - | SCO1659 or XNR_RS28535 | -
GLYt2r: glycine reversible transport via proton symport | H+ [extracellular] + Glycine [extracellular] ⇌ Glycine [cytoplasm] + H+ [cytoplasm] | several | - | XNR_RS21365 or XNR_RS21355 or XNR_RS08865 or XNR_RS21350 | -
GLYt4: glycine transport in via sodium symport | Sodium [extracellular] + Glycine [extracellular] → Glycine [cytoplasm] + Sodium [cytoplasm] | several | - | XNR_RS01980 | -
GSNt2: guanosine transport in via proton symport | Guanosine [extracellular] + H+ [extracellular] → Guanosine [cytoplasm] + H+ [cytoplasm] | several | - | - | -
GUAt: Guanine transport via diffusion | Guanine [extracellular] ⇌ Guanine [cytoplasm] | several | - | - | -
GUAt2: guanine transport in via proton symport | H+ [extracellular] + Guanine [extracellular] → Guanine [cytoplasm] + H+ [cytoplasm] | several | - | XNR_RS04755 or XNR_RS03110 or XNR_RS00510 | -
H2O2t: hydrogen peroxide transport via diffusion | Hydrogen peroxide [extracellular] ⇌ Hydrogen peroxide [cytoplasm] | several | - | none (spontaneous) | -
H2Ot: H2O transport via diffusion | H2O [extracellular] ⇌ H2O [cytoplasm] | several | - | none (spontaneous) | -
H2St1: h2s transport | Hydrogen sulfide [extracellular] ⇌ Hydrogen sulfide [cytoplasm] | several | - | none (spontaneous) | -
HISt2r: L-histidine reversible transport via proton symport | H+ [extracellular] + L-Histidine [extracellular] ⇌ L-Histidine [cytoplasm] + H+ [cytoplasm] | several | - | XNR_RS21365 or XNR_RS21355 or XNR_RS08865 or XNR_RS21350 | -
HOMt2: L-homoserineserine efflux via proton symport | H+ [extracellular] + L-Homoserine [cytoplasm] → L-Homoserine [extracellular] + H+ [cytoplasm] | several | - | XNR_RS11325 | -
IDONt2r: L-idonate transport via proton symport, reversible | H+ [extracellular] + L-Idonate [extracellular] ⇌ L-Idonate [cytoplasm] + H+ [cytoplasm] | several | 3.6.3 | XNR_RS25500 or XNR_RS28700 | -
ILEabc: L-isoleucine transport via ABC system | H2O [cytoplasm] + L-Isoleucine [extracellular] + ATP [cytoplasm] → Phosphate [cytoplasm] + L-Isoleucine [cytoplasm] + ADP [cytoplasm] + H+ [cytoplasm] | several | - | (SCO0706 and SCO0707 and SCO0708 and XNR_RS08335 and XNR_RS29120 and XNR_RS24130 and XNR_RS04785 and XNR_RS19685 and XNR_RS24125 and XNR_RS29115 and XNR_RS24125 and XNR_RS04790) or (XNR_RS24145 and XNR_RS24140 and XNR_RS24135 and XNR_RS05360 and XNR_RS08335 and XNR_RS26215 and XNR_RS24130 and XNR_RS04785 and XNR_RS07650 and XNR_RS03815 and XNR_RS11220 and XNR_RS02475 and XNR_RS24125 and XNR_RS08600 and XNR_RS24130 and XNR_RS29115 and XNR_RS24125 and XNR_RS04790) or (XNR_RS29120 and XNR_RS26215 and XNR_RS24130 and XNR_RS04785 and XNR_RS03815 and XNR_RS02475 and XNR_RS24125 and XNR_RS29115 and XNR_RS24125 and XNR_RS04790 and SCO7183 and SCO7184 and SCO7185) | -